De Novo Triacylglycerol Biosynthesis TG(18:1(11Z)/20:3(8Z,11Z,14Z)/20:4(5Z,8Z,11Z,14Z)) (SMP0090305, PW091325)

Organism: Rattus norvegicus
Category: Metabolic

Summary
A triglyceride (TG, triacylglycerol, TAG, or triacylglyceride) is an ester derived from glycerol and three fatty acids. Triglycerides are the main constituents of body fat in humans and other animals, as well as vegetable fat. They are also present in the blood to enable the bidirectional transference of adipose fat and blood glucose from the liver, and are a major component of human skin oils (Wikipedia). De novo biosynthesis of triglycerides is also known as the phosphatidic acid pathway, and it is mainly associated with the liver and adipose tissue. All membrane-localized enzymes are coloured dark green in the image. First, dihydroxyacetone phosphate (or glycerone phosphate) from glycolysis is used by the cytosolic enzyme glycerol-3-phosphate dehydrogenase [NAD(+)] to synthesize sn-glycerol 3-phosphate. Second, the mitochondrial outer membrane enzyme glycerol-3-phosphate acyltransferase esterifies an acyl-group to the sn-1 position of sn-glycerol 3-phosphate to form 1-acyl-sn-glycerol 3-phosphate (lysophosphatidic acid or LPA). The next three steps are localized to the endoplasmic reticulum membrane. The enzyme 1-acyl-sn-glycerol-3-phosphate acyltransferase converts LPA into phosphatidic acid (1,2-diacyl-sn-glycerol 3-phosphate) by esterifying an acyl-group to the sn-2 position of the glycerol backbone. Next, magnesium-dependent phosphatidate phosphatase catalyzes the conversion of phosphatidic acid into diacylglycerol. Last, the enzyme diacylglycerol O-acyltransferase synthesizes triacylglycerol from diacylglycerol and a fatty acyl-CoA.

Proteins
Glycerol-3-phosphate dehydrogenase [NAD(+)] (Gpd1l, D3ZAP9); Glycerol-3-phosphate acyltransferase 2, mitochondrial (Gpat2, D3ZI76); 1-acylglycerol-3-phosphate O-acyltransferase 1; Lipin 2; Diacylglycerol O-acyltransferase 1 (Dgat1, Q9ERM3)

Metabolites
Arachidonyl-CoA; Coenzyme A; DG(18:1(11Z)/20:3(8Z,11Z,14Z)/0:0); Dihomo-gamma-Linolenoyl-CoA; Dihydroxyacetone phosphate; Glycerol 3-phosphate; Hydrogen Ion; LPA(18:1(11Z)/0:0); NAD; NADH; PA(18:1(11Z)/20:3(8Z,11Z,14Z)); Phosphate; TG(18:1(11Z)/20:3(8Z,11Z,14Z)/20:4(5Z,8Z,11Z,14Z)); Water; cis-Vaccenoyl-CoA

Steps
1. NADH + Dihydroxyacetone phosphate + Hydrogen Ion => NAD + Glycerol 3-phosphate; catalyst: Glycerol-3-phosphate dehydrogenase [NAD(+)], cytoplasmic (Gpd1l)
2. Glycerol 3-phosphate + cis-Vaccenoyl-CoA => Coenzyme A + LPA(18:1(11Z)/0:0); catalyst: Glycerol-3-phosphate acyltransferase 2, mitochondrial (Gpat2)
3. Transport: LPA(18:1(11Z)/0:0) [Mitochondrial Outer Membrane] => LPA(18:1(11Z)/0:0) [Endoplasmic Reticulum Membrane]
4. Dihomo-gamma-Linolenoyl-CoA + LPA(18:1(11Z)/0:0) => Coenzyme A + PA(18:1(11Z)/20:3(8Z,11Z,14Z)); catalyst: 1-acylglycerol-3-phosphate O-acyltransferase 1
5. Water + PA(18:1(11Z)/20:3(8Z,11Z,14Z)) => DG(18:1(11Z)/20:3(8Z,11Z,14Z)/0:0) + Phosphate; catalyst: Lipin 2
6. Arachidonyl-CoA + DG(18:1(11Z)/20:3(8Z,11Z,14Z)/0:0) => Coenzyme A + TG(18:1(11Z)/20:3(8Z,11Z,14Z)/20:4(5Z,8Z,11Z,14Z)); catalyst: Diacylglycerol O-acyltransferase (Dgat1)

Linked pathways
Glycolysis via Dihydroxyacetone phosphate